aliphatic glucosinolate biosynthesis, side chain elongation cycle in Roseicyclus elongatus
Subsystem of Roseibacterium-elongatum (paromita98/RECONSTRUCTION-OF-GENOME-SCALE-METABOLIC-MODEL), a genome-scale metabolic model of Roseicyclus elongatus. It holds 3 reactions and 2 genes.

1. (2R,3S)-3-methylmalate:NAD+ oxidoreductase, EC 1.1.1.85
   NAD + D-erythro-3-Methylmalate -> CO2 + NADH + 2-Oxobutyrate  (cytosol)
   Genes: NZ_CP004372_1_1225301_1224207 or NZ_CP004372_1_2514005_2515063

2. 3-Isopropylmalate:NAD+ oxidoreductase, EC 1.1.1.85
   NAD + 3-Isopropylmalate <-> H+ + NADH + 2-isopropyl-3-oxosuccinate  (cytosol)
   Genes: NZ_CP004372_1_1225301_1224207 or NZ_CP004372_1_2514005_2515063

3. 3-isopropylmalate dehydrogenase, EC 1.1.1.85
   NAD + 3-Isopropylmalate -> CO2 + NADH + 4MOP  (cytosol)
   Genes: NZ_CP004372_1_1225301_1224207 or NZ_CP004372_1_2514005_2515063

Genes: NZ_CP004372_1_1225301_1224207, NZ_CP004372_1_2514005_2515063